1496.3066.PATRIC.KEGGprot.bhi (csbl/cdifficile_diet_interactions): Glucosinolate biosynthesis
Organism: an organism or community that the file does not name
6 reactions and 1 gene.
The model file names no subsystems; reactions are grouped by the subsystem or pathway that their identifiers have in BiGG, VMH, KEGG or MetaCyc, so a group may be only a fragment of its pathway.
Gene identifiers with a prefix, such as cdf:CD630_09900, appear to be sequence matches in KEGG and can belong to other species.

1. 2-(2'-methylthio)ethylmalate hydroxymutase, EC 5.4.4.-
   2-(2'-Methylthio)ethylmalate <-> 3-(2'-Methylthio)ethylmalate  (cytosol)
   Genes: cdf:CD630_09900

2. 2-(3'-methylthio)heptylmalate hydroxymutase, EC 5.4.4.-
   2-(7'-Methylthio)heptylmalate <-> 3-(7'-Methylthio)heptylmalate  (cytosol)
   Genes: cdf:CD630_09900

3. 2-(3'-methylthio)butylmalate hydroxymutase, EC 5.4.4.-
   2-(4'-Methylthio)butylmalate <-> 3-(4'-Methylthio)butylmalate  (cytosol)
   Genes: cdf:CD630_09900

4. 2-(3'-methylthio)pentylmalate hydroxymutase, EC 5.4.4.-
   2-(5'-Methylthio)pentylmalate <-> 3-(5'-Methylthio)pentylmalate  (cytosol)
   Genes: cdf:CD630_09900

5. 2-(3'-methylthio)hexylmalate hydroxymutase, EC 5.4.4.-
   2-(6'-Methylthio)hexylmalate <-> 3-(6'-Methylthio)hexylmalate  (cytosol)
   Genes: cdf:CD630_09900

6. 2-(3'-methylthio)propylmalate hydroxymutase, EC 5.4.4.-
   2-(3'-Methylthio)propylmalate <-> 3-(3'-Methylthio)propylmalate  (cytosol)
   Genes: cdf:CD630_09900